Folate biosynthesis in Enterococcus faecalis V583
Subsystem of 226185.9 (emmamglass/PATHGENN), a genome-scale metabolic model of Enterococcus faecalis V583. It holds 12 reactions and 10 genes.
The model file names no subsystems; reactions are grouped by the subsystem or pathway that their identifiers have in BiGG, VMH, KEGG or MetaCyc, so a group may be only a fragment of its pathway.
The model names genes by KEGG entries, such as gha:NCTC10459_00851. These are probably homologs, not this organism's own genes.

1. Gtp 8,9-Hydrolase, EC 3.5.4.16
   H2O + GTP -> Formamidopyrimidine nucleoside triphosphate + H+  (cytosol)
   Genes: gha:NCTC10459_00851 or efa:EF3267

2. Formamidopyrimidine Nucleoside Triphosphate Amidohydrolase, EC 3.5.4.16
   H2O + Formamidopyrimidine nucleoside triphosphate <-> 2,5-Diaminopyrimidine nucleoside triphosphate + Formate + H+  (cytosol)
   Genes: gha:NCTC10459_00851 or efa:EF3267

3. 2,5-Diaminopyrimidine Nucleoside Triphosphate Mutase, EC 3.5.4.16
   2,5-Diaminopyrimidine nucleoside triphosphate <-> 2,5-Diamino-6-(5'-triphosphoryl-3',4'-trihydroxy-2'-oxopentyl)- amino-4-oxopyrimidine  (cytosol)
   Genes: gha:NCTC10459_00851 or efa:EF3267

4. 2-Amino-4-Hydroxy-6-(Erythro-1,2,3-Trihydroxypropyl) Dihydropteridine Triphosphate Hydrolase, EC 3.5.4.16
   2,5-Diamino-6-(5'-triphosphoryl-3',4'-trihydroxy-2'-oxopentyl)- amino-4-oxopyrimidine -> 7,8-Dihydroneopterin 3'-triphosphate + H2O  (cytosol)
   Genes: gha:NCTC10459_00851 or efa:EF3267

5. 2-Amino-4-Hydroxy-6-(Erythro-1,2,3-Trihydroxypropyl) Dihydropteridine Triphosphate Phosphohydrolase (Alkaline Optimum), EC 3.1.3.1
   3 H2O + 7,8-Dihydroneopterin 3'-triphosphate -> Dihydroneopterin + 3 Phosphate + 2 H+  (cytosol)
   Genes: efa:EF2973

6. Dihydroneopterin Aldolase, EC 4.1.2.25
   Dihydroneopterin <-> Glycolaldehyde + 6-hydroxymethyl dihydropterin  (cytosol)
   Genes: efa:EF3269

7. 2-Amino-4-hydroxy-6-hydroxymethyl-7,8-dihydropteridine:4-, EC 2.5.1.15
   6-hydroxymethyl dihydropterin + ABEE <-> H2O + Dihydropteroate  (cytosol)
   Genes: efa:EF3265

8. 7,8-dihydrofolate synthetase, EC 6.3.2.12, 6.3.2.17
   ATP + L-Glutamate + Dihydropteroate -> ADP + Phosphate + H+ + Dihydrofolate  (cytosol)
   Genes: efa:EF2928

9. 2-amino-4-hydroxy-6-hydroxymethyldihydropteridine diphosphokinase, EC 2.7.6.3
   ATP + 6-hydroxymethyl dihydropterin <-> AMP + 2 H+ + 2-Amino-4-hydroxy-6-hydroxymethyl-7-8-dihydropteridinediphosphate  (cytosol)
   Genes: efa:EF3268

10. (2-amino-4-hydroxy-7,8-dihydropteridin-6-yl)methyl-diphosphate:4-aminobenzoate 2-amino-4-hydroxydihydropteridine-6-methenyltransferase, EC 2.5.1.15
   ABEE + 2-Amino-4-hydroxy-6-hydroxymethyl-7-8-dihydropteridinediphosphate -> Dihydropteroate + PPi  (cytosol)
   Genes: efa:EF3265

11. Dihydroneopterin triphosphate pyrophosphatase, EC 3.6.1.-, 3.6.1.67
   H2O + 7,8-Dihydroneopterin 3'-triphosphate -> Dihydroneopterin phosphate + PPi + H+  (cytosol)
   Genes: apag:EIA51_07040

12. Molybdenum Cofactor Biosynthesis Protein 1, EC 4.1.99.18
   H2O + GTP -> 8-amino-2,12,12-trihydroxy-4,4a,5a,6,9,10,11,11a,12,12a-decahydro-[1,3,2]dioxaphosphinino[4',5':5,6]pyrano[3,2-g]pteridine 2-oxide + PPi + H+  (cytosol)
   Genes: efa:EF1393 or mtuh:I917_06110